# Carbon metabolism - Janthinobacterium svalbardensis
KEGG pathway jsv01200
Organism: Janthinobacterium svalbardensis (Prokaryotes > Bacteria > Betaproteobacteria > Janthinobacterium)
Projected from a reference pathway through KEGG orthologs, so not all of it need apply to this organism.
Class: Pathway map

Carbon metabolism is the most basic aspect of life. This map presents an overall view of central carbon metabolism, where the number of carbons is shown for each compound denoted by a circle, excluding a cofactor (CoA, CoM, THF, or THMPT) that is replaced by an asterisk. The map contains carbon utilization pathways of glycolysis (map00010), pentose phosphate pathway (map00030), and citrate cycle (map00020), and six known carbon fixation pathways (map00710 and map00720) as well as some pathways of methane metabolism (map00680). The six carbon fixation pathways are: (1) reductive pentose phosphate cycle (Calvin cycle) in plants and cyanobacteria that perform oxygenic photosynthesis, (2) reductive citrate cycle in photosynthetic green sulfur bacteria and some chemolithoautotrophs, (3) 3-hydroxypropionate bi-cycle in photosynthetic green nonsulfur bacteria, two variants of 4-hydroxybutyrate pathways in Crenarchaeota called (4) hydroxypropionate-hydroxybutyrate cycle and (5) dicarboxylate-hydroxybutyrate cycle, and (6) reductive acetyl-CoA pathway in methanogenic bacteria.

Glycolysis (Embden-Meyerhof pathway), glucose => pyruvate (module M00001, complete in this genome):
1. alpha-D-Glucose => alpha-D-Glucose 6-phosphate. ATP + alpha-D-Glucose <=> ADP + alpha-D-Glucose 6-phosphate (R01786, EC 2.7.1.2). Catalysed by glucokinase: CNX70_06640, CNX70_12780.
2. alpha-D-Glucose 6-phosphate <=> D-Fructose 6-phosphate (R13199, EC 5.3.1.9). Catalysed by glucose-6-phosphate isomerase: CNX70_23075.
3. D-Fructose 6-phosphate => D-Fructose 1,6-bisphosphate. ATP + D-Fructose 6-phosphate <=> ADP + D-Fructose 1,6-bisphosphate (R00756, EC 2.7.1.11). Catalysed by ATP-dependent phosphofructokinase / diphosphate-dependent phosphofructokinase: CNX70_26590.
4. D-Fructose 1,6-bisphosphate <=> Glycerone phosphate + D-Glyceraldehyde 3-phosphate (R01068, EC 4.1.2.13). Catalysed by fructose-bisphosphate aldolase, class II: CNX70_26470.
5. Glycerone phosphate <=> D-Glyceraldehyde 3-phosphate. D-Glyceraldehyde 3-phosphate <=> Glycerone phosphate (R01015, EC 5.3.1.1). Catalysed by triosephosphate isomerase (TIM): CNX70_20880.
6. D-Glyceraldehyde 3-phosphate <=> 3-Phospho-D-glyceroyl phosphate. D-Glyceraldehyde 3-phosphate + Orthophosphate + NAD+ <=> 3-Phospho-D-glyceroyl phosphate + NADH + H+ (R01061, EC 1.2.1.12). Catalysed by glyceraldehyde 3-phosphate dehydrogenase (phosphorylating): gap (CNX70_06550), gap (CNX70_16990).
7. 3-Phospho-D-glyceroyl phosphate <=> 3-Phospho-D-glycerate. ATP + 3-Phospho-D-glycerate <=> ADP + 3-Phospho-D-glyceroyl phosphate (R01512, EC 2.7.2.3). Catalysed by phosphoglycerate kinase: pgk (CNX70_26480).
8. 3-Phospho-D-glycerate <=> 2-Phospho-D-glycerate. 2-Phospho-D-glycerate <=> 3-Phospho-D-glycerate (R01518, EC 5.4.2.11). Catalysed by 2,3-bisphosphoglycerate-dependent phosphoglycerate mutase: CNX70_02680; 2,3-bisphosphoglycerate-dependent phosphoglycerate mutase: CNX70_05045.
9. 2-Phospho-D-glycerate <=> Phosphoenolpyruvate. 2-Phospho-D-glycerate <=> Phosphoenolpyruvate + H2O (R00658, EC 4.2.1.11). Catalysed by enolase 1/2/3: CNX70_22775.
10. Phosphoenolpyruvate => Pyruvate. ATP + Pyruvate <=> ADP + Phosphoenolpyruvate (R00200, EC 2.7.1.40). Catalysed by pyruvate kinase: pyk (CNX70_16985), pyk (CNX70_26475).

Citrate cycle (TCA cycle, Krebs cycle) (module M00009, complete in this genome):
1. Acetyl-CoA + Oxaloacetate <=> Citrate. Citrate + CoA <=> Acetyl-CoA + H2O + Oxaloacetate (R00351, EC 2.3.3.1, 2.3.3.5). Catalysed by citrate synthase: CNX70_15405, gltA (CNX70_21575); 2-methylcitrate synthase: CNX70_18825.
2. Citrate => Isocitrate. Citrate <=> cis-Aconitate + H2O (R01325, EC 4.2.1.3). Catalysed by aconitate hydratase: acnA (CNX70_21625). Then: Isocitrate <=> cis-Aconitate + H2O (R01900, EC 4.2.1.3). Catalysed by aconitate hydratase: acnA. Alternatively: Citrate <=> Isocitrate (R01324, EC 4.2.1.3). Catalysed by aconitate hydratase: acnA.
3. Isocitrate => 2-Oxoglutarate. Isocitrate + NADP+ <=> Oxalosuccinate + NADPH + H+ (R01899, EC 1.1.1.42). Catalysed by isocitrate dehydrogenase: CNX70_08735, CNX70_17380. Then: Oxalosuccinate <=> 2-Oxoglutarate + CO2 (R00268, EC 1.1.1.42). Catalysed by isocitrate dehydrogenase: CNX70_08735, CNX70_17380. Alternatively: Isocitrate + NADP+ <=> 2-Oxoglutarate + CO2 + NADPH + H+ (R00267, EC 1.1.1.42). Catalysed by isocitrate dehydrogenase: CNX70_08735, CNX70_17380.
4. 2-Oxoglutarate + Enzyme N6-(lipoyl)lysine => [Dihydrolipoyllysine-residue succinyltransferase] S-succinyldihydrolipoyllysine. 2-Oxoglutarate + Thiamin diphosphate <=> 3-Carboxy-1-hydroxypropyl-ThPP + CO2 (R00621, EC 1.2.4.2). Catalysed by 2-oxoglutarate dehydrogenase E1 component: CNX70_21550. Then: 3-Carboxy-1-hydroxypropyl-ThPP + Enzyme N6-(lipoyl)lysine <=> [Dihydrolipoyllysine-residue succinyltransferase] S-succinyldihydrolipoyllysine + Thiamin diphosphate (R03316, EC 1.2.4.2). Catalysed by 2-oxoglutarate dehydrogenase E1 component: CNX70_21550. Alternatively: 2-Oxoglutarate + Enzyme N6-(lipoyl)lysine <=> [Dihydrolipoyllysine-residue succinyltransferase] S-succinyldihydrolipoyllysine + CO2 (R01700, EC 1.2.4.2). Catalysed by 2-oxoglutarate dehydrogenase E1 component: CNX70_21550.
5. [Dihydrolipoyllysine-residue succinyltransferase] S-succinyldihydrolipoyllysine => Succinyl-CoA + Enzyme N6-(dihydrolipoyl)lysine. Succinyl-CoA + Enzyme N6-(dihydrolipoyl)lysine <=> CoA + [Dihydrolipoyllysine-residue succinyltransferase] S-succinyldihydrolipoyllysine (R02570, EC 2.3.1.61). Catalysed by 2-oxoglutarate dehydrogenase E2 component (dihydrolipoamide succinyltransferase): CNX70_21545.
6. Enzyme N6-(dihydrolipoyl)lysine => Enzyme N6-(lipoyl)lysine. Enzyme N6-(dihydrolipoyl)lysine + NAD+ <=> Enzyme N6-(lipoyl)lysine + NADH + H+ (R07618, EC 1.8.1.4). Catalysed by dihydrolipoyl dehydrogenase: CNX70_00495, lpdA (CNX70_21535), lpdA (CNX70_24005).
7. Succinyl-CoA <=> Succinate. ATP + Succinate + CoA <=> ADP + Orthophosphate + Succinyl-CoA (R00405, EC 6.2.1.5). Catalysed by succinyl-CoA synthetase alpha subunit: CNX70_26540; succinyl-CoA synthetase beta subunit: CNX70_26545. Alternatively: Succinyl-CoA + Acetate <=> Acetyl-CoA + Succinate (R10343, EC 2.8.3.18). Catalysed by succinyl-CoA:acetate CoA-transferase: CNX70_21650.
8. Succinate <=> Fumarate. Quinone + Succinate <=> Hydroquinone + Fumarate (R02164, EC 1.3.5.1). Catalysed by succinate dehydrogenase flavoprotein subunit: CNX70_21590; succinate dehydrogenase iron-sulfur subunit: sdhB (CNX70_21585); succinate dehydrogenase cytochrome b subunit: sdhC (CNX70_21600); succinate dehydrogenase membrane anchor subunit: sdhD (CNX70_21595).
9. Fumarate <=> (S)-Malate. (S)-Malate <=> Fumarate + H2O (R01082, EC 4.2.1.2). Catalysed by fumarate hydratase, class I: CNX70_06955; fumarate hydratase, class II: fumC (CNX70_07625).
10. (S)-Malate => Oxaloacetate. (S)-Malate + NAD+ <=> Oxaloacetate + NADH + H+ (R00342, EC 1.1.1.37). Catalysed by malate dehydrogenase: CNX70_21610. Alternatively: (S)-Malate + Quinone <=> Oxaloacetate + Hydroquinone (R00361, EC 1.1.5.4). Catalysed by malate dehydrogenase (quinone): mqo (CNX70_25600).

Methylcitrate cycle (module M00982, complete in this genome):
1. Oxaloacetate + Propanoyl-CoA <=> 2-Methylcitrate. 2-Methylcitrate + CoA <=> Propanoyl-CoA + Oxaloacetate + H2O (R00931, EC 2.3.3.5). Catalysed by 2-methylcitrate synthase: CNX70_18825.
2. 2-Methylcitrate => 2-Methyl-trans-aconitate. 2-Methylcitrate <=> 2-Methyl-trans-aconitate + H2O (R11263, EC 4.2.1.117). Catalysed by 2-methylcitrate dehydratase (2-methyl-trans-aconitate forming): acnD (CNX70_18820).
3. 2-Methyl-trans-aconitate <=> (Z)-But-2-ene-1,2,3-tricarboxylate (R11264, EC 5.3.3.-). Catalysed by 2-methylaconitate isomerase: prpF (CNX70_18815).
4. (Z)-But-2-ene-1,2,3-tricarboxylate <=> (2S,3R)-3-Hydroxybutane-1,2,3-tricarboxylate. (2S,3R)-3-Hydroxybutane-1,2,3-tricarboxylate <=> (Z)-But-2-ene-1,2,3-tricarboxylate + H2O (R04425, EC 4.2.1.99). Catalysed by aconitate hydratase A / 2-methylisocitrate dehydratase: acnA.
5. (2S,3R)-3-Hydroxybutane-1,2,3-tricarboxylate <=> Succinate. (2S,3R)-3-Hydroxybutane-1,2,3-tricarboxylate <=> Pyruvate + Succinate (R00409, EC 4.1.3.30). Catalysed by isocitrate/methylisocitrate lyase: CNX70_07035; methylisocitrate lyase: CNX70_18830.
6. Succinate <=> Fumarate. Reaction R02164 (CNX70_21590, sdhB, sdhC, sdhD), as in step 8 of module M00009.
7. Fumarate <=> (S)-Malate. Reaction R01082 (CNX70_06955, fumC), as in step 9 of module M00009.
8. (S)-Malate => Oxaloacetate. Reaction R00342 (CNX70_21610), as in step 10 of module M00009. Alternatively: Reaction R00361 (mqo), as in step 10 of module M00009.

Pentose phosphate pathway, non-oxidative phase, fructose-6P => ribose-5P (module M00007, complete in this genome):
1. D-Fructose 6-phosphate + D-Glyceraldehyde 3-phosphate <=> D-Erythrose 4-phosphate + D-Xylulose 5-phosphate (R01067, EC 2.2.1.1). Catalysed by transketolase: tkt (CNX70_06545).
2. D-Erythrose 4-phosphate + D-Fructose 6-phosphate <=> Sedoheptulose 7-phosphate + D-Glyceraldehyde 3-phosphate. Sedoheptulose 7-phosphate + D-Glyceraldehyde 3-phosphate <=> D-Erythrose 4-phosphate + D-Fructose 6-phosphate (R08575, EC 2.2.1.2). Catalysed by transaldolase: tal (CNX70_16180), tal (CNX70_23140).
3. Sedoheptulose 7-phosphate + D-Glyceraldehyde 3-phosphate <=> D-Ribose 5-phosphate + D-Xylulose 5-phosphate (R01641, EC 2.2.1.1). Catalysed by transketolase: tkt.
4. D-Xylulose 5-phosphate <=> D-Ribulose 5-phosphate. D-Ribulose 5-phosphate <=> D-Xylulose 5-phosphate (R01529, EC 5.1.3.1). Catalysed by ribulose-phosphate 3-epimerase: CNX70_04490.
5. D-Ribulose 5-phosphate <=> D-Ribose 5-phosphate. D-Ribose 5-phosphate <=> D-Ribulose 5-phosphate (R01056, EC 5.3.1.6). Catalysed by ribose 5-phosphate isomerase A: CNX70_22950.

Glyoxylate cycle (module M00012, complete in this genome):
1. Acetyl-CoA + Oxaloacetate <=> Citrate. Reaction R00351 (CNX70_15405, gltA, CNX70_18825), as in step 1 of module M00009.
2. Citrate => cis-Aconitate. Reaction R01325 (acnA), as in step 2 of module M00009.
3. cis-Aconitate => Isocitrate. Reaction R01900 (acnA), as in step 2 of module M00009.
4. Isocitrate => Glyoxylate. Isocitrate <=> Succinate + Glyoxylate (R00479, EC 4.1.3.1). Catalysed by isocitrate/methylisocitrate lyase: CNX70_07035.
5. Acetyl-CoA + Glyoxylate <=> (S)-Malate. (S)-Malate + CoA <=> Acetyl-CoA + H2O + Glyoxylate (R00472, EC 2.3.3.9). Catalysed by malate synthase: CNX70_17415.
6. (S)-Malate <=> Oxaloacetate. Reaction R00342 (CNX70_21610), as in step 10 of module M00009.

Glycine cleavage system (module M00621, complete in this genome):
1. Glycine + Lipoylprotein <=> [Protein]-S8-aminomethyldihydrolipoyllysine + CO2 (R03425, EC 1.4.4.2). Catalysed by glycine cleavage system P protein (glycine dehydrogenase): gcvP (CNX70_13475).
2. [Protein]-S8-aminomethyldihydrolipoyllysine + Tetrahydrofolate <=> Dihydrolipoylprotein + 5,10-Methylenetetrahydrofolate + Ammonia (R04125, EC 2.1.2.10). Catalysed by glycine cleavage system T protein (aminomethyltransferase): gcvT (CNX70_13485).
3. Dihydrolipoylprotein => Lipoylprotein. Dihydrolipoylprotein + NAD+ <=> Lipoylprotein + NADH + H+ (R03815, EC 1.8.1.4). Catalysed by dihydrolipoyl dehydrogenase: CNX70_00495, lpdA.
4. From the substrate of step 2: Glycine + Tetrahydrofolate => Ammonia + 5,10-Methylenetetrahydrofolate. Glycine + Tetrahydrofolate + NAD+ <=> 5,10-Methylenetetrahydrofolate + Ammonia + CO2 + NADH + H+ (R01221, EC 1.4.1.27). Catalysed by glycine cleavage system P protein (glycine dehydrogenase): gcvP; dihydrolipoyl dehydrogenase: CNX70_00495, lpdA; glycine cleavage system T protein (aminomethyltransferase): gcvT; glycine cleavage system H protein: gcvH (CNX70_13480).

Serine biosynthesis, glycerate-3P => serine (module M00020, complete in this genome):
1. 3-Phospho-D-glycerate => 3-Phosphonooxypyruvate. 3-Phospho-D-glycerate + NAD+ <=> 3-Phosphonooxypyruvate + NADH + H+ (R01513, EC 1.1.1.95). Catalysed by D-3-phosphoglycerate dehydrogenase / 2-oxoglutarate reductase: CNX70_00290.
2. 3-Phosphonooxypyruvate => O-Phospho-L-serine. O-Phospho-L-serine + 2-Oxoglutarate <=> 3-Phosphonooxypyruvate + L-Glutamate (R04173, EC 2.6.1.52). Catalysed by phosphoserine aminotransferase: CNX70_08150.
3. O-Phospho-L-serine => L-Serine. O-Phospho-L-serine + H2O <=> L-Serine + Orthophosphate (R00582, EC 3.1.3.3). Catalysed by phosphoserine phosphatase: serB (CNX70_18030).

Cysteine biosynthesis, serine => cysteine (module M00021, complete in this genome):
1. L-Serine => O-Acetyl-L-serine. L-Serine + Acetyl-CoA <=> O-Acetyl-L-serine + CoA (R00586, EC 2.3.1.30). Catalysed by serine O-acetyltransferase: CNX70_03955, cysE (CNX70_11510), CNX70_12015, CNX70_24600.
2. O-Acetyl-L-serine + Hydrogen sulfide => L-Cysteine. O-Acetyl-L-serine + Hydrogen sulfide <=> L-Cysteine + Acetate (R00897, EC 2.5.1.47). Catalysed by cysteine synthase: cysK (CNX70_26405).

Phosphate acetyltransferase-acetate kinase pathway, acetyl-CoA => acetate (module M00579, complete in this genome):
1. Acetyl-CoA <=> Acetyl phosphate. Acetyl-CoA + Orthophosphate <=> CoA + Acetyl phosphate (R00230, EC 2.3.1.8). Catalysed by phosphate acetyltransferase: pta (CNX70_10685), CNX70_25780.
2. Acetyl phosphate <=> Acetate. ATP + Acetate <=> ADP + Acetyl phosphate (R00315, EC 2.7.2.1). Catalysed by acetate kinase: CNX70_25775.

Reductive pentose phosphate cycle (Calvin cycle) (module M00165, partly present):
1. CO2 + D-Ribulose 1,5-bisphosphate => 3-Phospho-D-glycerate. Reaction R00024. No gene is listed for this step.
2. 3-Phospho-D-glycerate <=> 3-Phospho-D-glyceroyl phosphate. Reaction R01512 (pgk), as in step 7 of module M00001.
3. 3-Phospho-D-glyceroyl phosphate <=> D-Glyceraldehyde 3-phosphate. Reaction R01061 (gap), as in step 6 of module M00001.
4. D-Glyceraldehyde 3-phosphate <=> Glycerone phosphate. Reaction R01015 (CNX70_20880), as in step 5 of module M00001.
5. D-Glyceraldehyde 3-phosphate + Glycerone phosphate <=> D-Fructose 1,6-bisphosphate. Reaction R01068 (CNX70_26470), as in step 4 of module M00001.
6. D-Fructose 1,6-bisphosphate => D-Fructose 6-phosphate. D-Fructose 1,6-bisphosphate + H2O <=> D-Fructose 6-phosphate + Orthophosphate (R00762, EC 3.1.3.11). Catalysed by fructose-1,6-bisphosphatase I: CNX70_24415.
7. D-Fructose 6-phosphate + D-Glyceraldehyde 3-phosphate <=> D-Erythrose 4-phosphate + D-Xylulose 5-phosphate. Reaction R01067 (tkt), as in step 1 of module M00007.
8. D-Erythrose 4-phosphate + Glycerone phosphate => Sedoheptulose 1,7-bisphosphate. Sedoheptulose 1,7-bisphosphate <=> Glycerone phosphate + D-Erythrose 4-phosphate (R01829, EC 4.1.2.13). Catalysed by fructose-bisphosphate aldolase, class II: CNX70_26470.
9. From the product of step 7: D-Erythrose 4-phosphate + D-Fructose 6-phosphate <=> Sedoheptulose 7-phosphate + D-Glyceraldehyde 3-phosphate. Reaction R08575 (tal), as in step 2 of module M00007.
10. From the product of step 8: Sedoheptulose 1,7-bisphosphate => Sedoheptulose 7-phosphate. Reaction R01845. No gene is listed for this step.
11. Sedoheptulose 7-phosphate + D-Glyceraldehyde 3-phosphate <=> D-Ribose 5-phosphate + D-Xylulose 5-phosphate. Reaction R01641 (tkt), as in step 3 of module M00007.
12. D-Ribose 5-phosphate <=> D-Ribulose 5-phosphate. Reaction R01056 (CNX70_22950), as in step 5 of module M00007.
13. From the product of step 11: D-Xylulose 5-phosphate <=> D-Ribulose 5-phosphate. Reaction R01529 (CNX70_04490), as in step 4 of module M00007.
14. D-Ribulose 5-phosphate => D-Ribulose 1,5-bisphosphate. Reaction R01523. No gene is listed for this step.

Pentose phosphate pathway (Pentose phosphate cycle) (module M00004, partly present):
1. beta-D-Glucose 6-phosphate => D-Glucono-1,5-lactone 6-phosphate. beta-D-Glucose 6-phosphate + NADP+ <=> D-Glucono-1,5-lactone 6-phosphate + NADPH + H+ (R02736, EC 1.1.1.363, 1.1.1.49). Catalysed by glucose-6-phosphate 1-dehydrogenase: zwf (CNX70_23090). Alternatively: beta-D-Glucose 6-phosphate + NAD+ <=> D-Glucono-1,5-lactone 6-phosphate + NADH + H+ (R10907, EC 1.1.1.363). Catalysed by glucose-6-phosphate 1-dehydrogenase: zwf.
2. D-Glucono-1,5-lactone 6-phosphate => 6-Phospho-D-gluconate. Reaction R02035. No gene is listed for this step.
3. 6-Phospho-D-gluconate => D-Ribulose 5-phosphate. Reaction R01528 or R10221. No gene is listed for this step.
4. D-Ribulose 5-phosphate <=> D-Xylulose 5-phosphate. Reaction R01529 (CNX70_04490), as in step 4 of module M00007.
5. From the product of step 3: D-Ribulose 5-phosphate <=> D-Ribose 5-phosphate. Reaction R01056 (CNX70_22950), as in step 5 of module M00007.
6. D-Ribose 5-phosphate + D-Xylulose 5-phosphate <=> Sedoheptulose 7-phosphate + D-Glyceraldehyde 3-phosphate. Reaction R01641 (tkt), as in step 3 of module M00007.
7. Sedoheptulose 7-phosphate + D-Glyceraldehyde 3-phosphate <=> D-Erythrose 4-phosphate + D-Fructose 6-phosphate. Reaction R08575 (tal), as in step 2 of module M00007.
8. D-Erythrose 4-phosphate + D-Xylulose 5-phosphate <=> D-Fructose 6-phosphate + D-Glyceraldehyde 3-phosphate. Reaction R01067 (tkt), as in step 1 of module M00007.
9. D-Fructose 6-phosphate <=> alpha-D-Glucose 6-phosphate. Reaction R13199 (CNX70_23075), as in step 2 of module M00001.
10. alpha-D-Glucose 6-phosphate <=> beta-D-Glucose 6-phosphate (R02739, EC 5.3.1.9). Catalysed by glucose-6-phosphate isomerase: CNX70_23075.

Formaldehyde assimilation, serine pathway (module M00346, partly present):
1. Glycine => L-Serine. 5,10-Methylenetetrahydrofolate + Glycine + H2O <=> Tetrahydrofolate + L-Serine (R00945, EC 2.1.2.1). Catalysed by glycine hydroxymethyltransferase: glyA (CNX70_09350).
2. L-Serine => Hydroxypyruvate. Reaction R00588. No gene is listed for this step.
3. Hydroxypyruvate => D-Glycerate. D-Glycerate + NAD+ <=> Hydroxypyruvate + NADH + H+ (R01388, EC 1.1.1.29). Catalysed by glycerate dehydrogenase: CNX70_19300.
4. D-Glycerate => 2-Phospho-D-glycerate. D-Glycerate + ATP <=> 2-Phospho-D-glycerate + ADP (R08572, EC 2.7.1.165). Catalysed by glycerate 2-kinase: CNX70_09915.
5. 2-Phospho-D-glycerate <=> Phosphoenolpyruvate. Reaction R00658 (CNX70_22775), as in step 9 of module M00001.
6. Phosphoenolpyruvate => Oxaloacetate. Orthophosphate + Oxaloacetate <=> H2O + Phosphoenolpyruvate + CO2 (R00345, EC 4.1.1.31). Catalysed by phosphoenolpyruvate carboxylase: CNX70_10520, CNX70_16995.
7. Oxaloacetate <=> (S)-Malate. Reaction R00342 (CNX70_21610), as in step 10 of module M00009.
8. (S)-Malate => L-Malyl-CoA. Reaction R01256. No gene is listed for this step.
9. L-Malyl-CoA <=> Glyoxylate. Reaction R00473. No gene is listed for this step.
10. Glyoxylate => Glycine. Reaction R00588. No gene is listed for this step.

Semi-phosphorylative Entner-Doudoroff pathway, gluconate => glycerate-3P (module M00308, partly present):
1. D-Gluconic acid => 2-Dehydro-3-deoxy-D-gluconate. Reaction R01538. No gene is listed for this step.
2. 2-Dehydro-3-deoxy-D-gluconate => 2-Dehydro-3-deoxy-6-phospho-D-gluconate. ATP + 2-Dehydro-3-deoxy-D-gluconate <=> ADP + 2-Dehydro-3-deoxy-6-phospho-D-gluconate (R01541, EC 2.7.1.45). Catalysed by 2-dehydro-3-deoxygluconokinase: CNX70_17900.
3. 2-Dehydro-3-deoxy-6-phospho-D-gluconate <=> D-Glyceraldehyde 3-phosphate + Pyruvate (R05605, EC 4.1.2.14). Catalysed by 2-dehydro-3-deoxyphosphogluconate aldolase / (4S)-4-hydroxy-2-oxoglutarate aldolase: CNX70_01815, CNX70_23065.
4. D-Glyceraldehyde 3-phosphate <=> 3-Phospho-D-glyceroyl phosphate. Reaction R01061 (gap), as in step 6 of module M00001.
5. 3-Phospho-D-glyceroyl phosphate <=> 3-Phospho-D-glycerate. Reaction R01512 (pgk), as in step 7 of module M00001.

Further reactions:
Acetyl-CoA => Malonyl-CoA. ATP + Acetyl-CoA + HCO3- <=> ADP + Orthophosphate + Malonyl-CoA (R00742, EC 6.4.1.2). Catalysed by acetyl-CoA carboxylase, biotin carboxylase subunit: accC (CNX70_25445); acetyl-CoA carboxylase carboxyl transferase subunit alpha: CNX70_11580; acetyl-CoA carboxylase carboxyl transferase subunit beta: CNX70_22340; acetyl-CoA carboxylase biotin carboxyl carrier protein: accB (CNX70_25440).
(S)-3-Hydroxybutanoyl-CoA <=> Acetoacetyl-CoA. (S)-3-Hydroxybutanoyl-CoA + NAD+ <=> Acetoacetyl-CoA + NADH + H+ (R01975, EC 1.1.1.35). Catalysed by 3-hydroxyacyl-CoA dehydrogenase: CNX70_03825, CNX70_16270.
Acetoacetyl-CoA <=> Acetyl-CoA. 2 Acetyl-CoA <=> CoA + Acetoacetyl-CoA (R00238, EC 2.3.1.16, 2.3.1.9). Catalysed by acetyl-CoA C-acetyltransferase: CNX70_00795, CNX70_02130, CNX70_16215.
Pyruvate => Phosphoenolpyruvate. ATP + Pyruvate + H2O <=> AMP + Phosphoenolpyruvate + Orthophosphate (R00199, EC 2.7.9.2). Catalysed by pyruvate, water dikinase: CNX70_13635.
Acetoacetyl-CoA <=> (R)-3-Hydroxybutanoyl-CoA. (R)-3-Hydroxybutanoyl-CoA + NADP+ <=> Acetoacetyl-CoA + NADPH + H+ (R01977, EC 1.1.1.36). Catalysed by acetoacetyl-CoA reductase: CNX70_02135, CNX70_10220.
Hydrogen peroxide => Oxygen. 2 Hydrogen peroxide <=> Oxygen + 2 H2O (R00009, EC 1.11.1.6). Catalysed by catalase: CNX70_04950, CNX70_15635, CNX70_24395.
Acetate => Acetyl-CoA. ATP + Acetate + CoA <=> AMP + Diphosphate + Acetyl-CoA (R00235, EC 6.2.1.1). Catalysed by acetyl-CoA synthetase: acs (CNX70_06965).
10-Formyltetrahydrofolate => 5,10-Methenyltetrahydrofolate. 5,10-Methenyltetrahydrofolate + H2O <=> 10-Formyltetrahydrofolate + H+ (R01655, EC 3.5.4.9). Catalysed by methylenetetrahydrofolate dehydrogenase (NADP+) / methenyltetrahydrofolate cyclohydrolase: CNX70_24020.
5,10-Methenyltetrahydrofolate => 5,10-Methylenetetrahydrofolate. 5,10-Methylenetetrahydrofolate + NADP+ <=> 5,10-Methenyltetrahydrofolate + NADPH (R01220, EC 1.5.1.5). Catalysed by methylenetetrahydrofolate dehydrogenase (NADP+) / methenyltetrahydrofolate cyclohydrolase: CNX70_24020.
5,10-Methylenetetrahydrofolate => 5-Methyltetrahydrofolate. 5-Methyltetrahydrofolate + NAD+ <=> 5,10-Methylenetetrahydrofolate + NADH + H+ (R07168, EC 1.5.1.54). Catalysed by methylenetetrahydrofolate reductase (NADH): metF (CNX70_02855).
Propanoyl-CoA => Propenoyl-CoA. Electron-transferring flavoprotein + Propanoyl-CoA <=> Reduced electron-transferring flavoprotein + Propenoyl-CoA (R04432, EC 1.3.8.1). Catalysed by butyryl-CoA dehydrogenase: CNX70_00805.
3-Oxopropanoate => Acetyl-CoA. 3-Oxopropanoate + CoA + NAD+ <=> Acetyl-CoA + CO2 + NADH + H+ (R00705, EC 1.2.1.18, 1.2.1.27). Catalysed by malonate-semialdehyde dehydrogenase (acetylating) / methylmalonate-semialdehyde dehydrogenase: mmsA (CNX70_06105), mmsA (CNX70_12710), mmsA (CNX70_12880), mmsA (CNX70_27145).
3-Oxopropanoate => Acetyl-CoA. 3-Oxopropanoate + CoA + NADP+ <=> Acetyl-CoA + CO2 + NADPH + H+ (R00706, EC 1.2.1.18). Catalysed by malonate-semialdehyde dehydrogenase (acetylating) / methylmalonate-semialdehyde dehydrogenase: mmsA.
6-Phospho-D-gluconate => 2-Dehydro-3-deoxy-6-phospho-D-gluconate. 6-Phospho-D-gluconate <=> 2-Dehydro-3-deoxy-6-phospho-D-gluconate + H2O (R02036, EC 4.2.1.12). Catalysed by phosphogluconate dehydratase: CNX70_23070.
(S)-Malate <=> Pyruvate + CO2. (S)-Malate + NADP+ <=> Pyruvate + CO2 + NADPH + H+ (R00216, EC 1.1.1.40). Catalysed by malate dehydrogenase (oxaloacetate-decarboxylating)(NADP+): CNX70_24530, CNX70_26330.
D-Ribose 5-phosphate <=> 5-Phospho-alpha-D-ribose 1-diphosphate. ATP + D-Ribose 5-phosphate <=> AMP + 5-Phospho-alpha-D-ribose 1-diphosphate (R01049, EC 2.7.6.1). Catalysed by ribose-phosphate pyrophosphokinase: CNX70_03555.
2-Oxoglutarate <=> L-Glutamate. L-Glutamate + NADP+ + H2O <=> 2-Oxoglutarate + Ammonia + NADPH + H+ (R00248, EC 1.4.1.3). Catalysed by glutamate dehydrogenase (NAD(P)+): CNX70_26860.
Pyruvate => Acetyl-CoA. Pyruvate + CoA + NAD+ <=> Acetyl-CoA + CO2 + NADH + H+ (R00209, EC 1.2.1.104). Catalysed by pyruvate dehydrogenase E1 component: aceE (CNX70_18295), aceE (CNX70_24015); dihydrolipoyl dehydrogenase: CNX70_00495, lpdA; pyruvate dehydrogenase E2 component (dihydrolipoyllysine-residue acetyltransferase): aceF (CNX70_24010).
Butanoyl-CoA => Crotonoyl-CoA. Butanoyl-CoA + FAD <=> FADH2 + Crotonoyl-CoA (R01175, EC 1.3.8.1). Catalysed by butyryl-CoA dehydrogenase: CNX70_00805.
(S)-3-Hydroxybutanoyl-CoA <=> Acetoacetyl-CoA. (S)-3-Hydroxybutanoyl-CoA + NADP+ <=> Acetoacetyl-CoA + NADPH + H+ (R01976, EC 1.1.1.157). Catalysed by 3-hydroxybutyryl-CoA dehydrogenase: paaC (CNX70_26005).
2-Oxoglutarate => Succinyl-CoA. 2-Oxoglutarate + CoA + NAD+ <=> Succinyl-CoA + CO2 + NADH + H+ (R08549, EC 1.2.1.105). Catalysed by 2-oxoglutarate dehydrogenase E1 component: CNX70_21550; dihydrolipoyl dehydrogenase: CNX70_00495, lpdA; 2-oxoglutarate dehydrogenase E2 component (dihydrolipoamide succinyltransferase): CNX70_21545.
alpha-D-Glucose 6-phosphate <=> beta-D-Fructose 6-phosphate (R02740, EC 5.3.1.9). Catalysed by glucose-6-phosphate isomerase: CNX70_23075.
L-Serine => Ammonia + Pyruvate. L-Serine <=> Pyruvate + Ammonia (R00220, EC 4.3.1.17, 4.3.1.19). Catalysed by L-serine dehydratase: CNX70_14715; threonine dehydratase: ilvA (CNX70_03715); L-serine/L-threonine ammonia-lyase: CNX70_19590.
Formate => CO2. Formate + NAD+ <=> H+ + CO2 + NADH (R00519, EC 1.17.1.9). Catalysed by formate dehydrogenase major subunit: fdnG (CNX70_19965); formate dehydrogenase iron-sulfur subunit: fdxH (CNX70_19960); formate dehydrogenase subunit gamma: CNX70_19955.
D-Gluconic acid => 6-Phospho-D-gluconate. ATP + D-Gluconic acid <=> ADP + 6-Phospho-D-gluconate (R01737, EC 2.7.1.12). Catalysed by gluconokinase: CNX70_12110.
Formaldehyde => Formate. S-Formylglutathione + H2O <=> Formate + Glutathione (R00527, EC 3.1.2.12). Catalysed by S-formylglutathione hydrolase: fghA (CNX70_12170).
Formaldehyde => Formate. S-(Hydroxymethyl)glutathione + NAD+ <=> S-Formylglutathione + NADH + H+ (R06983, EC 1.1.1.284). Catalysed by S-(hydroxymethyl)glutathione dehydrogenase / alcohol dehydrogenase: CNX70_04170, CNX70_05170.
Links beta-D-Glucose and D-Glucono-1,5-lactone. beta-D-Glucose + NAD+ <=> D-Glucono-1,5-lactone + NADH + H+ (R01520, EC 1.1.1.47). Catalysed by glucose 1-dehydrogenase: CNX70_07255.
Links beta-D-Glucose and D-Glucono-1,5-lactone. beta-D-Glucose + NADP+ <=> D-Glucono-1,5-lactone + NADPH + H+ (R01521, EC 1.1.1.47). Catalysed by glucose 1-dehydrogenase: CNX70_07255.

Modules complete in this genome:
Serine biosynthesis, glycerate-3P => serine (M00020)
Cysteine biosynthesis, serine => cysteine (M00021)
Citrate cycle, first carbon oxidation, oxaloacetate => 2-oxoglutarate (M00010)
Citrate cycle, second carbon oxidation, 2-oxoglutarate => oxaloacetate (M00011)
Glyoxylate cycle (M00012)
Glycolysis, core module involving three-carbon compounds (M00002)
PRPP biosynthesis, ribose-5P => PRPP (M00005)
Glycolysis (Embden-Meyerhof pathway), glucose => pyruvate (M00001)
Pentose phosphate pathway, non-oxidative phase, fructose-6P => ribose-5P (M00007)
Citrate cycle (TCA cycle, Krebs cycle) (M00009)
Glycine cleavage system (M00621)
Phosphate acetyltransferase-acetate kinase pathway, acetyl-CoA => acetate (M00579)
CAM (Crassulacean acid metabolism), dark (M00168)
Pyruvate oxidation, pyruvate => acetyl-CoA (M00307)
Methylcitrate cycle (M00982)
